guanosine nucleotides degradation III in Lachnospiraceae bacterium 1 4 56FAA
Subsystem of Generated by homology with MetaCyc database (JunGeng/Microbiota-D3), a genome-scale metabolic model of Lachnospiraceae bacterium 1 4 56FAA. It holds 3 reactions and 4 genes.

1. guanosine phosphorylase, EC 2.4.2.15, 2.4.2.1
   guanosine + phosphate <=> guanine + alpha-D-ribose-1-phosphate  (system)
   Genes: WP_009268264.1

2. guanine deaminase, EC 3.5.4.3
   guanine + H+ + H2O => ammonium + xanthine  (system)
   Genes: WP_009268560.1

3. xanthine:NAD+ oxidoreductase;xanthine dehydrogenase, EC 1.17.1.4
   NAD+ + H2O + xanthine <=> NADH + H+ + urate  (system)
   Genes: WP_009268992.1 or WP_009268993.1